Arachidonic acid metabolism in Enterobacter aerogenes (strain ATCC 13048 / DSM 30053 / JCM 1235 / KCTC 2190 / NBRC 13534 / NCIMB 10102 / NCTC 10006)
Subsystem of Path2Models BMID000000141327, a genome-scale metabolic model of Enterobacter aerogenes (strain ATCC 13048 / DSM 30053 / JCM 1235 / KCTC 2190 / NBRC 13534 / NCIMB 10102 / NCTC 10006). It holds 4 reactions and 6 genes.
The model assigns no subsystems; reactions are grouped by the KEGG pathway of their KEGG reaction, so a group may be only a fragment of its pathway. Arrows are two-way because the pipeline did not curate directions.

reaction | equation | compartment | EC | gene rule | PMID
Glutathione: 15-HPETE oxidoreductase | 15(S)-HPETE(1-) + 2 glutathione <=> glutathione disulfide(2-) + H2O + 15(S)-HETE(1-) | intracellular | 1.11.1.9 | EAE_17040 | -
Glutathione: 5-HPETE oxidoreductase | 2 glutathione + 5(S)-HPTE <=> glutathione disulfide(2-) + H2O + 5-hydroxy-6E,8Z,11Z,14Z-icosatetraenoate | intracellular | 1.11.1.9 | EAE_17040 | -
Phosphatidylcholine 2-acylhydrolase | arachidonate + 1-acylglycerophosphocholine <=> a 1,2-diacyl-sn-glycero-3-phosphocholine + H2O | intracellular | 3.1.1.4 | EAE_07930 | -
(5-Glutamyl)-peptide:amino-acid 5-glutamyltransferase | H(+) + an L-amino acid + leukotriene C4 <=> 5-L-glutamyl amino acid + leukotriene D4 | intracellular | 2.3.2.2 | EAE_05445 or EAE_19155 or MetaCyc_GHNA_3897_MONOMER or MetaCyc_GHNA_1104_MONOMER | -

Genes: EAE_17040, EAE_07930, EAE_05445, EAE_19155, MetaCyc_GHNA_3897_MONOMER, MetaCyc_GHNA_1104_MONOMER